A KEGG organism pathway
Organism: Halomonas sp. SH5A2 (Prokaryotes > Bacteria > other Gammaproteobacteria > Halomonas)
Projected from a reference pathway through KEGG orthologs, so not all of it need apply to this organism.

Interactions and regulation (reference wiring, genes placed by orthology):
HXW73_03075 [iscS] activates HXW73_06345 [TST]/HXW73_13610 [TST].
HXW73_03075 [iscS] activates tusA/HXW73_14370 [tusA].
tusA/HXW73_14370 [tusA] activates tusD.
tusD activates HXW73_08910 [tusC] and HXW73_08900 [tusE].
HXW73_08900 [tusE] activates mnmA by binding.
HXW73_03075 [iscS] activates moeB.
dsrH activates HXW73_08910 [tusC].

Genes:
HXW73_03075: IscS subfamily cysteine desulfurase [K04487; EC 2.8.1.7]
HXW73_06345: sulfurtransferase [K01011; EC 2.8.1.1, 2.8.1.2]
HXW73_13610: sulfurtransferase [K01011; EC 2.8.1.1, 2.8.1.2]
tusA (HXW73_11015): sulfurtransferase TusA [K04085; EC 2.8.1.-]
HXW73_14370: sulfurtransferase TusA family protein [K04085; EC 2.8.1.-]
dsrH (HXW73_08905): sulfurtransferase complex subunit TusB [K07237]
HXW73_08910: DsrE family protein [K07236]
tusD (HXW73_08915): sulfurtransferase complex subunit TusD [K07235; EC 2.8.1.-]
HXW73_08900: TusE/DsrC/DsvC family sulfur relay protein [K11179; EC 2.8.1.-]
mnmA (HXW73_05480): tRNA 2-thiouridine(34) synthase MnmA [K00566; EC 2.8.1.13]
moaE (HXW73_09670): molybdopterin synthase catalytic subunit MoaE [K03635; EC 2.8.1.12]
moaA (HXW73_15550): GTP 3',8-cyclase MoaA [K03639; EC 4.1.99.22]
moeB (HXW73_11595): molybdopterin-synthase adenylyltransferase MoeB [K21029; EC 2.7.7.80]
moaC (HXW73_09675): cyclic pyranopterin monophosphate synthase MoaC [K03637; EC 4.6.1.17]
moaB (HXW73_15485): molybdenum cofactor biosynthesis protein B [K03638; EC 2.7.7.75]
thiS (HXW73_16915): sulfur carrier protein ThiS [K03154]

The pathway described above: Sulfur relay system - Halomonas sp. SH5A2
KEGG pathway hash04122
Class: Genetic Information Processing > Folding, sorting and degradation

Ubiquitin and ubiquitin-like proteins (Ubls) are signalling messengers that control many cellular functions, such as cell proliferation, apoptosis, and DNA repair. It is suggested that Ub-protein modification evolved from prokaryotic sulfurtransfer systems. Molybdenum cofactor (Moco) and thiamin are sulfur-containing cofactors whose biosynthesis includes a key sulfur transfer step that uses unique sulfur carrier proteins, MoaD and ThiS. Ubiquitin, MoaD, and ThiS are all structurally related proteins whose C-termini are activated through adenylation by homologous E1-like enzymes. s2T biosynthesis may share similar chemistry with Moco and thiamin synthesis. In Saccharomyces cerevisiae, Urm1 and Uba4 function as part of a ubl protein conjugation system, though they have sequence homology to bacterial sulfur-transfer enzymes and the ability to function in sulfur transfer.
